Genome-scale model of Yarrowia lipolytica W29 (yhong075-sketch/iyali26_gem): genome-scale metabolic model of Yarrowia lipolytica
File E5_7ccbb568_methylcitrate_20261116.xml in the GitHub repository yhong075-sketch/iyali26_gem.

The model has 2348 reactions, 1883 metabolites and 1050 genes. Metabolites by compartment: cytoplasm 728, mitochondria 292, extracellular 191, peroxisome 128, endoplasmic reticulum 104, endosomal membrane 103, lipid particle 79, Golgi apparatus 64, endosome 49, nucleus 47, mitochondrial membrane 38, vacuole 27, vacuolar membrane 17, Golgi membrane 16.

Subsystems (reactions, genes):
- Exchange: 180, 1
- Transport, extracellular: 160, 157
- Reactions with no subsystem: 130, 57
- Transport, mitochondrion: 116, 27
- Sphingolipid metabolism: 105, 16
- Fatty acid degradation: 95, 20
- Purine metabolism: 86, 58
- Inositol phosphate metabolism: 68, 33
- Pyrimidine metabolism: 64, 29
- Transport, ER membrane: 55, 0
- Transport, peroxisome: 49, 5
- Transport, ER: 49, 0
- Glycerophospholipid metabolism: 45, 30
- Glycerolipid metabolism: 43, 39
- Steroid biosynthesis: 41, 21
- Transport, ER to Golgi: 40, 0
- Terpenoid backbone biosynthesis: 34, 9
- Fatty acid elongation: 34, 6
- Transport, nucleus: 34, 1
- Fatty acid metabolism: 32, 13
- Glycine, serine and threonine metabolism: 32, 26
- Arginine and proline metabolism: 31, 34
- Transport, vacuole: 29, 17
- Cysteine and methionine metabolism: 28, 29
- Transport, lipid particle: 28, 0
- Phenylalanine, tyrosine and tryptophan biosynthesis: 26, 19
- Glycolysis/Gluconeogenesis: 26, 29
- Aminoacyl-tRNA biosynthesis: 26, 25
- Valine, leucine and isoleucine biosynthesis: 24, 13
- Transport, envelope: 24, 1
- Transport, ER membrane to lipid particle: 24, 0
- Nicotinate and nicotinamide metabolism: 19, 16
- Valine, leucine and isoleucine degradation: 19, 16
- Fatty acid biosynthesis: 17, 9
- Citrate cycle (TCA cycle): 17, 22
- Model specific: 16, 0
- Fatty Acid Biosynthesis: 16, 6
- Starch and sucrose metabolism: 15, 25
- Tryptophan metabolism: 15, 14
- One carbon pool by folate: 15, 11
- Pyruvate metabolism: 14, 20
- Alanine, aspartate and glutamate metabolism: 14, 12
- Pentose and glucuronate interconversions: 14, 17
- Glyoxylate and dicarboxylate metabolism: 14, 17
- Amino sugar and nucleotide sugar metabolism: 14, 20
- Folate biosynthesis: 13, 9
- Porphyrin and chlorophyll metabolism: 13, 14
- Pentose phosphate pathway: 13, 12
- Pantothenate and CoA biosynthesis: 12, 10
- Propanoate metabolism: 12, 15
- Fructose and mannose metabolism: 12, 11
- N-Glycan biosynthesis: 12, 20
- Alkane metabolism: 12, 17
- Riboflavin metabolism: 11, 15
- Glutathione metabolism: 11, 11
- Transport, ER membrane to cell envelope: 11, 0
- Histidine metabolism: 10, 8
- Oxidative phosphorylation: 10, 63
- Lysine biosynthesis: 9, 12
- Ubiquinone and other terpenoid-quinone biosynthesis: 9, 8
- Glycosylphosphatidylinositol (GPI)-anchor biosynthesis: 9, 9
- Thiamine metabolism: 9, 10
- Transport, mitochondrial membrane: 9, 0
- Vitamin B6 metabolism: 8, 6
- Transport, Golgi membrane: 8, 1
- Sulfur metabolism: 7, 8
- beta-Alanine metabolism: 7, 11
- Transport, vacuolar membrane: 7, 0
- Transport, ER membrane to vacuolar membrane: 7, 0
- Tyrosine metabolism: 7, 10
- Arachidonic acid metabolism: 6, 1
- Transport, ER to ER membrane: 6, 0
- Transport, mitochondrion to mitochondrial membrane: 6, 0
- Butanoate metabolism: 5, 3
- Galactose metabolism: 5, 4
- Synthesis and degradation of ketone bodies: 5, 3
- Phenylalanine metabolism: 5, 10
- Transport, Golgi: 5, 0
- Transport, ER membrane to Golgi membrane: 5, 0
- Amino acid metabolism: 5, 0
- Biotin metabolism: 4, 4
- Transport, golgi: 4, 3
- Nitrogen metabolism: 4, 1
- Transport, ER membrane to mitochondrial membrane: 4, 0
- Exchange and demand reactions: 4, 0
- Methane metabolism: 3, 14
- Thioredoxin: 3, 5
- Lysine degradation: 3, 3
- Transport,: 3, 0
- Dicarboxylic acid biosynthesis (C10DCA): 3, 7
- Dicarboxylic acid biosynthesis (C12DCA): 3, 8
- Dicarboxylic acid biosynthesis (C16DCA): 3, 7
- ATPase: 2, 14
- Fatty acid desaturation: 2, 1
- Transport, vacuolar: 2, 3
- Transport, Extracellular: 2, 4
- Other Amino Acid Metabolism: 2, 2
- Tyrosine Tryptophan and Phenylalanine Metabolism: 2, 1
- Transport, Peroxisomal: 2, 0
- Transport: 2, 0
- Maintenance: 1, 1
- Diphtamide biosynthesis: 1, 1
- C5-branched dibasic acid metabolism: 1, 2
- Cysteine and methionine metabolism, one carbon pool by folate: 1, 1
- Carbon metabolism: 1, 1
- Taurine and hypotaurine metabolism: 1, 1
- Polyprenyl biosynthesis: 1, 1
- Transport, ER membrane to nucleus: 1, 0
- Carbohydrate metabolism: 1, 0
- Transport, Endoplasmic reticulum: 1, 0
- Nitrogen Metabolism: 1, 2
- Pyruvate Metabolism: 1, 1
- D-Limonene synthase: 1, 0

Biomass reaction yeast 5 biomass pseudoreaction: 0.00180976 H2O + 8.179e-06 L-glutamate + 1.52593e-06 L-methionine + 1.55645e-06 AMP + 1.09562e-07 dAMP + 1.55645e-06 GMP + 1.52593e-06 CMP + 1.08952e-05 L-alanine + 8.179e-06 L-glutamine + 0.00180976 ATP + 2.04475e-06 UMP + 5.24921e-06 L-aspartate + 9.91857e-06 L-glycine + 7.14137e-07 trehalose + 4.15054e-06 L-arginine + 5.24921e-06 L-asparagine + 7.75174e-06 L-serine + 1.30925e-06 L-cysteine + 7.41604e-08 dCMP + 7.41604e-08 dGMP + 1.09562e-07 dTMP + 1.58392e-05 glycogen + 2.2889e-06 L-histidine + 5.24921e-06 L-isoleucine + 3.93691e-06 L-proline + 6.01218e-06 L-threonine + 8.54523e-07 L-tryptophan + 7.62967e-06 L-leucine + 7.29396e-06 L-lysine + 3.47913e-06 L-phenylalanine + 2.74668e-08 riboflavin + 6.10373e-07 sulphate + 2.94505e-06 L-tyrosine + 7.8433e-06 L-valine + 3.47913e-05 (1-3)-beta-D-glucan + 2.50558e-05 mannan + 3.05187e-05 lipid => 0.00179145 H+_p+1 + 0.00180976 phosphate + 0.00180976 ADP + 3.05187e-05 biomass

Biomass reaction yeast 6 biomass pseudoreaction: 1.1348 (1-6)-beta-D-glucan [endosome] + 59.276 H2O [cytoplasm] + 0.046 AMP [cytoplasm] + 0.0036 dAMP [cytoplasm] + 0.046 GMP [cytoplasm] + 0.0447 CMP [cytoplasm] + 59.276 ATP [cytoplasm] + 0.0599 UMP [cytoplasm] + 0.4588 Ala-tRNA(Ala) [cytoplasm] + 0.0234 trehalose [cytoplasm] + 0.1607 Arg-tRNA(Arg) [cytoplasm] + 0.1017 Asn-tRNA(Asn) [cytoplasm] + 0.2975 Asp-tRNA(Asp) [cytoplasm] + 0.0066 Cys-tRNA(Cys) [cytoplasm] + 0.0024 dCMP [cytoplasm] + 0.0024 dGMP [cytoplasm] + 0.0036 dTMP [cytoplasm] + 0.5185 glycogen [cytoplasm] + 0.1054 Gln-tRNA(Gln) [cytoplasm] + 0.3018 Glu-tRNA(Glu) [cytoplasm] + 0.2904 Gly-tRNA(Gly) [cytoplasm] + 0.0663 His-tRNA(His) [cytoplasm] + 0.1927 Ile-tRNA(Ile) [cytoplasm] + 0.2964 Leu-tRNA(Leu) [cytoplasm] + 0.2862 Lys-tRNA(Lys) [cytoplasm] + 0.0507 Met-tRNA(Met) [cytoplasm] + 0.1339 Phe-tRNA(Phe) [cytoplasm] + 0.1647 Pro-tRNA(Pro) [cytoplasm] + 0.00099 riboflavin [cytoplasm] + 0.1854 Ser-tRNA(Ser) [cytoplasm] + 0.02 sulphate [cytoplasm] + 0.1914 Thr-tRNA(Thr) [cytoplasm] + 0.0284 Trp-tRNA(Trp) [cytoplasm] + 0.102 Tyr-tRNA(Tyr) [cytoplasm] + 0.2646 Val-tRNA(Val) [cytoplasm] + 1.1348 (1-3)-beta-D-glucan [cytoplasm] + 0.8079 mannan [cytoplasm] + lipid [cytoplasm] => 59.305 H+_p+1 [cytoplasm] + 58.7 phosphate [cytoplasm] + 59.276 ADP [cytoplasm] + 0.4588 tRNA(Ala) [cytoplasm] + 0.1607 tRNA(Arg) [cytoplasm] + 0.1017 tRNA(Asn) [cytoplasm] + 0.2975 tRNA(Asp) [cytoplasm] + 0.0066 tRNA(Cys) [cytoplasm] + 0.1054 tRNA(Gln) [cytoplasm] + 0.3018 tRNA(Glu) [cytoplasm] + 0.2904 tRNA(Gly) [cytoplasm] + 0.0663 tRNA(His) [cytoplasm] + 0.1927 tRNA(Ile) [cytoplasm] + 0.2964 tRNA(Leu) [cytoplasm] + 0.2862 tRNA(Lys) [cytoplasm] + 0.0507 tRNA(Met) [cytoplasm] + 0.1339 tRNA(Phe) [cytoplasm] + 0.1647 tRNA(Pro) [cytoplasm] + 0.1854 tRNA(Ser) [cytoplasm] + 0.1914 tRNA(Thr) [cytoplasm] + 0.0284 tRNA(Trp) [cytoplasm] + 0.102 tRNA(Tyr) [cytoplasm] + 0.2646 tRNA(Val) [cytoplasm] + biomass [cytoplasm]